Biosynthesis of nucleotide sugars - Roseimicrobium sp. ORNL1
KEGG pathway roo01250
Organism: Roseimicrobium sp. ORNL1 (Prokaryotes > Bacteria > Verrucomicrobiota > Roseimicrobium)
Derived from the reference map by orthology, which does not show that the pathway is active here.
Class: Pathway map

UDP-Glc biosynthesis, Glc => UDP-Glc (module M00549, complete in this genome)
(1) alpha-D-Glucose => alpha-D-Glucose 6-phosphate. ATP + alpha-D-Glucose <=> ADP + alpha-D-Glucose 6-phosphate (R01786, EC 2.7.1.2). Catalysed by glucokinase: G5S37_09800, G5S37_17810, G5S37_30855. Alternatively: Polyphosphate + alpha-D-Glucose <=> Polyphosphate + alpha-D-Glucose 6-phosphate (R02189, EC 2.7.1.63). Catalysed by polyphosphate glucokinase: G5S37_02365.
(2) alpha-D-Glucose 6-phosphate => D-Glucose 1-phosphate. D-Glucose 1-phosphate <=> alpha-D-Glucose 6-phosphate (R00959, EC 5.4.2.2). Catalysed by phosphoglucomutase: G5S37_19280.
(3) D-Glucose 1-phosphate => UDP-glucose. UTP + D-Glucose 1-phosphate <=> Diphosphate + UDP-glucose (R00289, EC 2.7.7.9). Catalysed by UTP--glucose-1-phosphate uridylyltransferase: galU (G5S37_22825).

dTDP-L-Rha biosynthesis, Glc-1P => dTDP-L-Rha (module M00793, complete in this genome)
(1) D-Glucose 1-phosphate => dTDP-glucose. dTTP + D-Glucose 1-phosphate <=> Diphosphate + dTDP-glucose (R02328, EC 2.7.7.24). Catalysed by glucose-1-phosphate thymidylyltransferase: rfbA (G5S37_30180).
(2) dTDP-glucose => dTDP-4-oxo-6-deoxy-D-glucose. dTDP-glucose <=> dTDP-4-oxo-6-deoxy-D-glucose + H2O (R06513, EC 4.2.1.46). Catalysed by dTDP-glucose 4,6-dehydratase: G5S37_24270, rfbB (G5S37_30605).
(3) dTDP-4-oxo-6-deoxy-D-glucose <=> dTDP-4-dehydro-beta-L-rhamnose (R06514, EC 5.1.3.13). Catalysed by dTDP-4-dehydrorhamnose 3,5-epimerase: rfbC (G5S37_19895), G5S37_25070, G5S37_26730, G5S37_29775.
(4) dTDP-4-dehydro-beta-L-rhamnose => dTDP-L-rhamnose. dTDP-L-rhamnose + NADP+ <=> dTDP-4-dehydro-beta-L-rhamnose + NADPH + H+ (R02777, EC 1.1.1.133). Catalysed by dTDP-4-dehydrorhamnose reductase: rfbD (G5S37_08765), G5S37_11405.

UDP-GlcNAc biosynthesis, prokaryotes, Fru-6P => UDP-GlcNAc (module M00909, complete in this genome)
(1) D-Fructose 6-phosphate => D-Glucosamine 6-phosphate. L-Glutamine + D-Fructose 6-phosphate <=> L-Glutamate + D-Glucosamine 6-phosphate (R00768, EC 2.6.1.16). Catalysed by glutamine---fructose-6-phosphate transaminase (isomerizing): glmS (G5S37_07060).
(2) D-Glucosamine 6-phosphate => alpha-D-Glucosamine 1-phosphate. alpha-D-Glucosamine 1-phosphate <=> D-Glucosamine 6-phosphate (R02060, EC 5.4.2.10). Catalysed by phosphoglucosamine mutase: glmM (G5S37_23325).
(3) alpha-D-Glucosamine 1-phosphate => N-Acetyl-alpha-D-glucosamine 1-phosphate. Acetyl-CoA + alpha-D-Glucosamine 1-phosphate <=> CoA + N-Acetyl-alpha-D-glucosamine 1-phosphate (R05332, EC 2.3.1.157). Catalysed by bifunctional UDP-N-acetylglucosamine pyrophosphorylase / glucosamine-1-phosphate N-acetyltransferase: G5S37_27875.
(4) N-Acetyl-alpha-D-glucosamine 1-phosphate => UDP-N-acetyl-alpha-D-glucosamine. UTP + N-Acetyl-alpha-D-glucosamine 1-phosphate <=> Diphosphate + UDP-N-acetyl-alpha-D-glucosamine (R00416, EC 2.7.7.23). Catalysed by bifunctional UDP-N-acetylglucosamine pyrophosphorylase / glucosamine-1-phosphate N-acetyltransferase: G5S37_27875.

GDP-L-Fuc biosynthesis, GDP-Man => GDP-L-Fuc (module M01016, complete in this genome)
(1) GDP-mannose => GDP-4-dehydro-6-deoxy-D-mannose. GDP-mannose <=> GDP-4-dehydro-6-deoxy-D-mannose + H2O (R00888, EC 4.2.1.47). Catalysed by GDPmannose 4,6-dehydratase: G5S37_15965, gmd (G5S37_15970), gmd (G5S37_19865).
(2) GDP-4-dehydro-6-deoxy-D-mannose => GDP-L-fucose. GDP-L-fucose + NADP+ <=> GDP-4-dehydro-6-deoxy-D-mannose + NADPH + H+ (R05692, EC 1.1.1.271). Catalysed by GDP-L-fucose synthase: G5S37_30640.

UDP-GlcA/GalA biosynthesis, UDP-Glc => UDP-GlcA => UDP-GalA (module M00999, complete in this genome)
(1) UDP-glucose => UDP-glucuronate. UDP-glucose + H2O + 2 NAD+ <=> UDP-glucuronate + 2 NADH + 2 H+ (R00286, EC 1.1.1.22). Catalysed by UDPglucose 6-dehydrogenase: G5S37_00845, G5S37_21395.
(2) UDP-glucuronate <=> UDP-D-galacturonate (R01385, EC 5.1.3.6). Catalysed by UDP-glucuronate 4-epimerase: G5S37_29280.

CMP-KDO biosynthesis, ribulose-5P => CMP-KDO (module M00063, partly present)
(1) D-Ribulose 5-phosphate => D-Arabinose 5-phosphate. D-Arabinose 5-phosphate <=> D-Ribulose 5-phosphate (R01530, EC 5.3.1.13). Catalysed by arabinose-5-phosphate isomerase: G5S37_16000.
(2) D-Arabinose 5-phosphate => 3-Deoxy-D-manno-octulosonate 8-phosphate. 3-Deoxy-D-manno-octulosonate 8-phosphate + Orthophosphate <=> Phosphoenolpyruvate + D-Arabinose 5-phosphate + H2O (R03254, EC 2.5.1.55). Catalysed by 2-dehydro-3-deoxyphosphooctonate aldolase (KDO 8-P synthase): kdsA (G5S37_11110).
(3) 3-Deoxy-D-manno-octulosonate 8-phosphate => 3-Deoxy-D-manno-octulosonate. Reaction R03350. No gene is listed for this step.
(4) 3-Deoxy-D-manno-octulosonate => CMP-3-deoxy-D-manno-octulosonate. CTP + 3-Deoxy-D-manno-octulosonate <=> Diphosphate + CMP-3-deoxy-D-manno-octulosonate (R03351, EC 2.7.7.38). Catalysed by 3-deoxy-manno-octulosonate cytidylyltransferase (CMP-KDO synthetase): kdsB (G5S37_15230).

ADP-LDmanHep biosynthesis, sedoheptulose-7P => ADP-LDmanHep (module M00064, partly present)
(1) Sedoheptulose 7-phosphate <=> D-glycero-beta-D-manno-Heptose 7-phosphate (R05645, EC 5.3.1.28). Catalysed by D-sedoheptulose 7-phosphate isomerase: G5S37_00870, G5S37_15145, G5S37_25650.
(2) D-glycero-beta-D-manno-Heptose 7-phosphate => D-glycero-beta-D-manno-Heptose 1,7-bisphosphate. Reaction R05646. No gene is listed for this step.
(3) D-glycero-beta-D-manno-Heptose 1,7-bisphosphate => D-glycero-beta-D-manno-Heptose 1-phosphate. D-glycero-beta-D-manno-Heptose 1,7-bisphosphate + H2O <=> D-glycero-beta-D-manno-Heptose 1-phosphate + Orthophosphate (R05647, EC 3.1.3.82). Catalysed by D-glycero-D-manno-heptose 1,7-bisphosphate phosphatase: G5S37_00875, G5S37_28080.
(4) D-glycero-beta-D-manno-Heptose 1-phosphate => ADP-D-glycero-beta-D-manno-heptose. Reaction R05644. No gene is listed for this step.
(5) ADP-D-glycero-beta-D-manno-heptose <=> ADP-L-glycero-beta-D-manno-heptose (R05176, EC 5.1.3.20). Catalysed by ADP-L-glycero-D-manno-heptose 6-epimerase: rfaD (G5S37_11385).

GDP-DDmanHep biosynthesis, sedoheptulose-7P => GDP-DDmanHep (module M01028, partly present)
(1) Sedoheptulose 7-phosphate <=> D-glycero-alpha-D-manno-Heptose 7-phosphate (R09769, EC 5.3.1.28). Catalysed by D-sedoheptulose 7-phosphate isomerase: G5S37_00870, G5S37_15145, G5S37_25650.
(2) D-glycero-alpha-D-manno-Heptose 7-phosphate => D-glycero-alpha-D-manno-Heptose 1,7-bisphosphate. D-glycero-alpha-D-manno-Heptose 7-phosphate + ATP <=> D-glycero-alpha-D-manno-Heptose 1,7-bisphosphate + ADP (R09770, EC 2.7.1.168). Catalysed by D-glycero-alpha-D-manno-heptose-7-phosphate kinase: G5S37_00860.
(3) D-glycero-alpha-D-manno-Heptose 1,7-bisphosphate => D-glycero-alpha-D-manno-Heptose 1-phosphate. D-glycero-alpha-D-manno-Heptose 1,7-bisphosphate + H2O <=> D-glycero-alpha-D-manno-Heptose 1-phosphate + Orthophosphate (R09771, EC 3.1.3.83). Catalysed by D-glycero-D-manno-heptose 1,7-bisphosphate phosphatase: G5S37_00875, G5S37_28080.
(4) D-glycero-alpha-D-manno-Heptose 1-phosphate => GDP-D-glycero-alpha-D-manno-heptose. Reaction R09772. No gene is listed for this step.

CDP-Tyv biosynthesis, Glc-1P => CDP-Par => CDP-Tyv (module M01029, partly present)
(1) D-Glucose 1-phosphate => CDP-glucose. CTP + D-Glucose 1-phosphate <=> Diphosphate + CDP-glucose (R00956, EC 2.7.7.33). Catalysed by glucose-1-phosphate cytidylyltransferase: rfbF (G5S37_19875).
(2) CDP-glucose => CDP-4-dehydro-6-deoxy-D-glucose. CDP-glucose <=> CDP-4-dehydro-6-deoxy-D-glucose + H2O (R02426, EC 4.2.1.45). Catalysed by CDP-glucose 4,6-dehydratase: rfbG (G5S37_19880).
(3) CDP-4-dehydro-6-deoxy-D-glucose => CDP-4-dehydro-3,6-dideoxy-D-glucose. Reaction R03391 or R03392. No gene is listed for this step.
(4) CDP-4-dehydro-3,6-dideoxy-D-glucose => CDP-3,6-dideoxy-D-glucose. Reaction R04265. No gene is listed for this step.
(5) CDP-3,6-dideoxy-D-glucose <=> CDP-3,6-dideoxy-D-mannose (R04266, EC 5.1.3.10). Catalysed by CDP-paratose 2-epimerase: G5S37_01135, G5S37_26580.

GDP-D-Rha4N biosynthesis, Fru-6P => GDP-D-Rha4N (module M01006, partly present)
(1) D-Fructose 6-phosphate <=> D-Mannose 6-phosphate. D-Mannose 6-phosphate <=> D-Fructose 6-phosphate (R00772, EC 5.3.1.8). Catalysed by mannose-6-phosphate isomerase: G5S37_06750.
(2) D-Mannose 6-phosphate => D-Mannose 1-phosphate. Reaction R01818. No gene is listed for this step.
(3) D-Mannose 1-phosphate => GDP-mannose. GTP + D-Mannose 1-phosphate <=> Diphosphate + GDP-mannose (R00885, EC 2.7.7.13). Catalysed by mannose-1-phosphate guanylyltransferase: G5S37_26500; mannose-1-phosphate guanylyltransferase: G5S37_28395.
(4) GDP-mannose => GDP-4-dehydro-6-deoxy-D-mannose. Reaction R00888 (G5S37_15965, gmd), as in step 1 of module M01016.
(5) GDP-4-dehydro-6-deoxy-D-mannose => GDP-4-amino-4,6-dideoxy-alpha-D-mannose. Reaction R10460. No gene is listed for this step.

UDP-L-FucNAc biosynthesis, UDP-GlcNAc => UDP-L-FucNAc (module M00923, partly present)
(1) UDP-N-acetyl-alpha-D-glucosamine => UDP-2-acetamido-2,6-dideoxy-beta-L-arabino-hexos-4-ulose. UDP-N-acetyl-alpha-D-glucosamine <=> UDP-2-acetamido-2,6-dideoxy-beta-L-arabino-hexos-4-ulose + H2O (R09697, EC 4.2.1.115). Catalysed by UDP-N-acetylglucosamine 4,6-dehydratase: G5S37_11410.
(2) UDP-2-acetamido-2,6-dideoxy-beta-L-arabino-hexos-4-ulose => UDP-2-acetamido-2,6-dideoxy-beta-L-lyxo-4-hexulose. Reaction R12553. No gene is listed for this step.
(3) UDP-2-acetamido-2,6-dideoxy-beta-L-lyxo-4-hexulose => UDP-2-acetamido-2,6-dideoxy-beta-L-talose. Reaction R12552. No gene is listed for this step.
(4) UDP-2-acetamido-2,6-dideoxy-beta-L-talose <=> UDP-N-acetyl-beta-L-fucosamine (R10676, EC 5.1.3.28). Catalysed by UDP-N-acetyl-L-fucosamine synthase: wecB (G5S37_11400).

UDP-GalNAcA biosynthesis, UDP-GlcNAc => UDP-GalNAcA (module M01036, partly present)
(1) UDP-N-acetyl-alpha-D-glucosamine => UDP-N-acetyl-2-amino-2-deoxy-D-glucuronate. Reaction R00421. No gene is listed for this step.
(2) UDP-N-acetyl-2-amino-2-deoxy-D-glucuronate <=> UDP-N-acetyl-D-galactosaminuronic acid (R08706, EC 5.1.3.45). Catalysed by UDP-N-acetylglucosamine/UDP-N-acetyl-alpha-D-glucosaminouronate 4-epimerase: G5S37_23140.
(3) From the substrate of step 1: UDP-N-acetyl-alpha-D-glucosamine <=> UDP-N-acetyl-D-galactosamine (R00418, EC 5.1.3.7). Catalysed by UDP-N-acetylglucosamine/UDP-N-acetyl-alpha-D-glucosaminouronate 4-epimerase: G5S37_23140.
(4) UDP-N-acetyl-D-galactosamine => UDP-N-acetyl-D-galactosaminuronic acid. Reaction R06894. No gene is listed for this step.

UDP-MurNAc biosynthesis, anhMurNAc => UDP-MurNAc (module M00996, partly present)
(1) 1,6-Anhydro-N-acetyl-beta-muramate => N-Acetylmuramic acid 6-phosphate. Reaction R12755. No gene is listed for this step.
(2) N-Acetylmuramic acid 6-phosphate => N-Acetylmuramate. Reaction R11785. No gene is listed for this step.
(3) N-Acetylmuramate => N-Acetylmuramic acid alpha-1-phosphate. N-Acetylmuramate + ATP <=> N-Acetylmuramic acid alpha-1-phosphate + ADP (R11024, EC 2.7.1.221). Catalysed by N-acetylmuramate 1-kinase: G5S37_26505.
(4) N-Acetylmuramic acid alpha-1-phosphate => UDP-N-acetylmuramate. N-Acetylmuramic acid alpha-1-phosphate + UTP <=> UDP-N-acetylmuramate + Diphosphate (R11025, EC 2.7.7.99). Catalysed by N-acetyl-alpha-D-muramate 1-phosphate uridylyltransferase: G5S37_00865.

Further reactions
  UDP-N-acetyl-alpha-D-glucosamine => UDP-N-acetyl-3-(1-carboxyvinyl)-D-glucosamine. Phosphoenolpyruvate + UDP-N-acetyl-alpha-D-glucosamine <=> UDP-N-acetyl-3-(1-carboxyvinyl)-D-glucosamine + Orthophosphate (R00660, EC 2.5.1.7). Catalysed by UDP-N-acetylglucosamine 1-carboxyvinyltransferase: murA (G5S37_16230).
  D-Glucuronate => D-Glucuronate 1-phosphate. ATP + D-Glucuronate <=> ADP + D-Glucuronate 1-phosphate (R01476, EC 2.7.1.43). Catalysed by glucuronokinase: G5S37_22820.
  alpha-D-Galactose 1-phosphate => UDP-alpha-D-galactose. UDP-glucose + alpha-D-Galactose 1-phosphate <=> D-Glucose 1-phosphate + UDP-alpha-D-galactose (R00955, EC 2.7.7.12). Catalysed by UDPglucose--hexose-1-phosphate uridylyltransferase: galT (G5S37_16565).
  UDP-glucose <=> UDP-alpha-D-galactose (R00291, EC 5.1.3.2). Catalysed by UDP-glucose 4-epimerase: G5S37_00840, G5S37_19900, galE (G5S37_21290).
  D-Glucose 1-phosphate => ADP-glucose. ATP + D-Glucose 1-phosphate <=> Diphosphate + ADP-glucose (R00948, EC 2.7.7.27). Catalysed by glucose-1-phosphate adenylyltransferase: G5S37_22395.
  GDP-mannose => GDP-D-mannuronate. GDP-mannose + H2O + 2 NAD+ <=> GDP-D-mannuronate + 2 NADH + 2 H+ (R00880, EC 1.1.1.132). Catalysed by GDP-mannose 6-dehydrogenase: G5S37_25645.
  alpha-D-Glucose 6-phosphate <=> D-Fructose 6-phosphate (R13199, EC 5.3.1.9). Catalysed by glucose-6-phosphate isomerase: G5S37_21345.
  N-Acetyl-D-glucosamine => N-Acetyl-alpha-D-glucosamine 1-phosphate. N-Acetyl-D-glucosamine + ATP <=> N-Acetyl-alpha-D-glucosamine 1-phosphate + ADP (R08968, EC 2.7.1.162, 2.7.1.-). Catalysed by N-acetylmuramate 1-kinase: G5S37_26505.
  D-Fructose => D-Fructose 6-phosphate. ATP + D-Fructose <=> ADP + D-Fructose 6-phosphate (R00760, EC 2.7.1.4). Catalysed by fructokinase: G5S37_03650.

Modules complete in this genome
  UDP-Glc biosynthesis, Glc => UDP-Glc (M00549)
  dTDP-L-Rha biosynthesis, Glc-1P => dTDP-L-Rha (M00793)
  UDP-GlcNAc biosynthesis, prokaryotes, Fru-6P => UDP-GlcNAc (M00909)
  GDP-L-Fuc biosynthesis, GDP-Man => GDP-L-Fuc (M01016)
  UDP-GlcA/GalA biosynthesis, UDP-Glc => UDP-GlcA => UDP-GalA (M00999)
